Sulfur metabolism in Yarrowia lipolytica CLIB122
Subsystem of blankName (SysBioChalmers/Yarrowia_Multifactor), a genome-scale metabolic model of Yarrowia lipolytica CLIB122. It holds 8 reactions and 10 genes.

reaction | equation | compartment | EC | gene rule | PMID
1025: sulfate adenylyltransferase | H+_p+1 + ATP + sulphate + 0.728985 prot_Q6CFD2 → diphosphate + 5'-adenylyl sulfate | cytoplasm | - | YALI0B08184g | -
154: adenylyl-sulfate kinase | ATP + 5'-adenylyl sulfate + 0.0722138 prot_Q6C7J1 → H+_p+1 + ADP + 3'-phospho-5'-adenylyl sulfate | cytoplasm | - | YALI0E00418g | -
1026: sulfate adenylyltransferase (ADP) | H+_p+1 + ADP + sulphate + 0.106713 prot_Q6BZW6 → 5'-adenylyl sulfate + phosphate | cytoplasm | - | YALI0F30349g | -
1027: sulfite reductase (NADPH2) | 5 H+_p+1 + 3 NADPH + sulphite + 0.0668697 prot_Q6C5P4 + 0.0932128 prot_Q6C9H5 → 3 H2O + 3 NADP(+) + hydrogen sulfide | cytoplasm | - | YALI0D11176g and YALI0E16368g | -
883: phosphoadenylyl-sulfate reductase (thioredoxin) | 3'-phospho-5'-adenylyl sulfate + TRX1 + 0.124282 prot_Q6C399 + 0.317788 prot_Q6CFD3 → 2 H+_p+1 + TRX1-disulphide + adenosine 3',5'-bismonophosphate + sulphite | cytoplasm | - | YALI0F01496g and YALI0B08140g | -
32: 3',5'-bisphosphate nucleotidase | H2O + adenosine 3',5'-bismonophosphate + 0.259047 prot_Q6C055 → phosphate + AMP | cytoplasm | - | YALI0F27665g | -
R00508_EXP_1: 3'-Phospho-5'-adenylyl sulfate 3'-phosphohydrolase | 3'-phospho-5'-adenylyl sulfate + H2O + 3.6788 prot_Q6CC93 → 5'-adenylyl sulfate + phosphate | cytoplasm | - | YALI0C11363g | -
R00508_EXP_2: 3'-Phospho-5'-adenylyl sulfate 3'-phosphohydrolase | 3'-phospho-5'-adenylyl sulfate + H2O + 8.81118 prot_Q6CBA5 → 5'-adenylyl sulfate + phosphate | cytoplasm | - | YALI0C20669g | -